Exchange and demand reactions in Coxiella burnetii CbuK_Q154
Subsystem of 434924.5 (emmamglass/PATHGENN), a genome-scale metabolic model of Coxiella burnetii CbuK_Q154. It holds 42 reactions.

Boundary reactions, extracellular, both ways: Riboflavin; Pyridoxol; L-Cysteine; Folate; PAN; Mg; Na+; HYXN; K+; Fe2+; Co2+; Mn2+; Nicotinamide; L-Lysine; L-Valine; L-Proline; Cl-; L-Tryptophan; Ca2+; L-Arginine; L-Methionine; L-Histidine; Phosphate; L-Isoleucine; L-Tyrosine; BIOT; L-Leucine; L-Alanine; L-Asparagine; L-Aspartate; L-Glutamine; L-Glutamate; Glycine; L-Phenylalanine; L-Serine; L-Threonine; D-Glucose; Uracil.
Boundary reactions, cytosol, leaves the system: Biomass.
Boundary reactions, cytosol, both ways: Oxalosuccinate; O2; N2.